Pentose phosphate pathway in an organism or community that the file does not name
Subsystem of SRR9219936.asm1 (Gibbons-Lab/2021_microbiome_course_data), a genome-scale metabolic model of an organism or community that the file does not name. It holds 15 reactions and 27 genes.
The model file names no subsystems; reactions are grouped by the subsystem or pathway that their identifiers have in BiGG, VMH, KEGG or MetaCyc, so a group may be only a fragment of its pathway.

reaction | equation | compartment | EC | gene rule | PMID
G6PDH2r: Glucose 6-phosphate dehydrogenase | D-Glucose 6-phosphate + NADP+ ⇌ 6-phospho-D-glucono-1,5-lactone + H+ + NADPH | cytosol | 1.1.1.363, 1.1.1.49 | k141_1054_56 | -
PGL: 6-phosphogluconolactonase | 6-phospho-D-glucono-1,5-lactone + H2O → 6-Phospho-D-gluconate + H+ | cytosol | 3.1.1.31 | k141_1054_56 or k141_1213_87 or k141_168_8 or k141_219_3 | -
EDD: 6-phosphogluconate dehydratase | 6-Phospho-D-gluconate → 2-Dehydro-3-deoxy-D-gluconate 6-phosphate + H2O | cytosol | 4.2.1.12 | k141_1038_16 or k141_1054_55 or k141_654_7 | -
EDA: 2-dehydro-3-deoxy-phosphogluconate aldolase | 2-Dehydro-3-deoxy-D-gluconate 6-phosphate → Glyceraldehyde 3-phosphate + Pyruvate | cytosol | 4.1.2.14, 4.1.2.55 | k141_1054_54 or k141_220_23 | -
TALA: Transaldolase | Glyceraldehyde 3-phosphate + Sedoheptulose 7-phosphate ⇌ D-Erythrose 4-phosphate + D-Fructose 6-phosphate | cytosol | 2.2.1.2 | k141_1209_74 or k141_374_51 or k141_6_95 | -
FBA3: Sedoheptulose 1,7-bisphosphate D-glyceraldehyde-3-phosphate-lyase | Sedoheptulose 1,7-bisphosphate ⇌ Dihydroxyacetone phosphate + D-Erythrose 4-phosphate | cytosol | 4.1.2.13 | k141_1004_67 or k141_1625_24 or k141_2206_50 or k141_936_63 | -
TKT2: Transketolase | D-Erythrose 4-phosphate + D-Xylulose 5-phosphate ⇌ D-Fructose 6-phosphate + Glyceraldehyde 3-phosphate | cytosol | 2.2.1.1 | k141_374_50 or k141_936_78 | -
TKT1: Transketolase | Alpha-D-Ribose 5-phosphate + D-Xylulose 5-phosphate ⇌ Glyceraldehyde 3-phosphate + Sedoheptulose 7-phosphate | cytosol | 2.2.1.1 | k141_374_50 or k141_936_78 | -
PFK_3: Phosphofructokinase (s7p) | ATP + Sedoheptulose 7-phosphate → ADP + H+ + Sedoheptulose 1,7-bisphosphate | cytosol | 2.7.1.11 | k141_6_65 | -
SBP: Sedoheptulose-bisphosphatase | H2O + Sedoheptulose 1,7-bisphosphate → Phosphate + Sedoheptulose 7-phosphate | cytosol | 3.1.3.11, 3.1.3.37 | k141_6_74 | -
GND: Phosphogluconate dehydrogenase | 6-Phospho-D-gluconate + NADP+ → CO2 + NADPH + D-Ribulose 5-phosphate | cytosol | 1.1.1.351, 1.1.1.44 | k141_1004_53 or k141_1254_2 | -
RPE: Ribulose 5-phosphate 3-epimerase | D-Ribulose 5-phosphate ⇌ D-Xylulose 5-phosphate | cytosol | 5.1.3.1 | k141_1637_81 or k141_232_42 | -
RPI: Ribose-5-phosphate isomerase | Alpha-D-Ribose 5-phosphate ⇌ D-Ribulose 5-phosphate | cytosol | 5.3.1.6 | k141_1637_86 or k141_936_50 | -
G6PI: Glucose 6 phosphate isomerase | D-Glucose 6-phosphate ⇌ Beta D glucose 6 phosphate | cytosol | 5.1.3.15, 5.3.1.9 | k141_1637_15 | -
G6PBDH: Beta-D-Glucose-6-phosphate NADP+ 1-oxoreductase | Beta D glucose 6 phosphate + NADP+ → 6-phospho-D-glucono-1,5-lactone + H+ + NADPH | cytosol | 1.1.1.363, 1.1.1.49 | k141_1054_56 | -